One subsystem of AGORA2 Helicobacter pylori 83, a genome-scale metabolic model of Helicobacter pylori 83, version 2.01: 6 reactions and 6 genes.
Reactions are grouped by the subsystem they have in other AGORA2 strains.

- ADP [cytoplasm] + 4 proton [periplasm] + hydrogenphosphate [cytoplasm] => ATP [cytoplasm] + Water [cytoplasm] + 3 proton [cytoplasm]. ATP synthase (four protons for one ATP), periplasmatic, no gene assigned.
- 2 Ferrocytochrome C + 2 proton + 0.5 O2 => 2 Ferricytochrome c + Water in the cytoplasm. cytochrome-c oxidase (2 protons) (EC 1.9.3.1), encoded by HMPREF0462_RS00960 or HMPREF0462_RS00955 or HMPREF0462_RS00950 or HMPREF0462_RS00945.
- 4 proton [cytoplasm] + Menaquinol 8 [cytoplasm] + 0.5 O2 [cytoplasm] => Water [cytoplasm] + 4 proton [periplasm] + Menaquinone 8 [cytoplasm]. Cytochrome oxidase, proton pump (Menaquinol), periplasmatic, no gene assigned.
- 2 Fe2+ + proton + Nicotinamide adenine dinucleotide <=> 2 Fe3+ + Nicotinamide adenine dinucleotide - reduced in the cytoplasm. Fe2 NAD oxidoreductase, encoded by HMPREF0462_RS01455.
- proton + Nicotinamide adenine dinucleotide - reduced + Riboflavin => Nicotinamide adenine dinucleotide + Reduced riboflavin in the cytoplasm. flavin reductase (NAD) (EC 1.5.1.36, 1.5.1.41), encoded by HMPREF0462_RS04045.
- 4.5 proton [cytoplasm] + Nicotinamide adenine dinucleotide - reduced [cytoplasm] + Ubiquinone-8 [cytoplasm] => 3.5 proton [periplasm] + Nicotinamide adenine dinucleotide [cytoplasm] + Ubiquinol-8 [cytoplasm]. NADH dehydrogenase (ubiquinone-8 & 3.5 protons), periplasmatic, no gene assigned.

Subsystem: Respiration